Metabolic pathways - Pectobacterium versatile (part 1 of 9)
KEGG pathway pvz01100
Organism: Pectobacterium versatile (Prokaryotes > Bacteria > Enterobacteria > Pectobacterium)
Genes are placed on KEGG's reference pathway by orthology. The organism may not use every step.
Class: Pathway map

[Fatty acid biosynthesis, elongation (module M00083, complete in this genome)]
Step 1: Acetyl-[acyl-carrier protein] + Malonyl-[acyl-carrier protein] <=> Acetoacetyl-[acp]. Acetyl-[acyl-carrier protein] + Malonyl-[acyl-carrier protein] <=> Acetoacetyl-[acp] + CO2 + Acyl-carrier protein (R04355, EC 2.3.1.179, 2.3.1.41). Catalysed by 3-oxoacyl-[acyl-carrier-protein] synthase I: fabB (OA04_30540); 3-oxoacyl-[acyl-carrier-protein] synthase II: fabF (OA04_17430).
Step 2: Acetoacetyl-[acp] <=> (3R)-3-Hydroxybutanoyl-[acyl-carrier protein]. (3R)-3-Hydroxybutanoyl-[acyl-carrier protein] + NADP+ <=> Acetoacetyl-[acp] + NADPH + H+ (R04533, EC 1.1.1.100). Catalysed by 3-oxoacyl-[acyl-carrier protein] reductase: fabG_1 (OA04_16700), fabG_2 (OA04_16710), fabG_3 (OA04_17410).
Step 3: (3R)-3-Hydroxybutanoyl-[acyl-carrier protein] <=> But-2-enoyl-[acyl-carrier protein]. (3R)-3-Hydroxybutanoyl-[acyl-carrier protein] <=> But-2-enoyl-[acyl-carrier protein] + H2O (R04428, EC 4.2.1.59). Catalysed by 3-hydroxyacyl-[acyl-carrier protein] dehydratase / trans-2-decenoyl-[acyl-carrier protein] isomerase: fabA (OA04_16890); 3-hydroxyacyl-[acyl-carrier-protein] dehydratase: fabZ (OA04_10980).
Step 4: But-2-enoyl-[acyl-carrier protein] <=> Butyryl-[acp]. Butyryl-[acp] + NAD+ <=> But-2-enoyl-[acyl-carrier protein] + NADH + H+ (R04429, EC 1.3.1.9). Catalysed by enoyl-[acyl-carrier protein] reductase I: fabI (OA04_19180). Alternatively: Butyryl-[acp] + NADP+ <=> But-2-enoyl-[acyl-carrier protein] + NADPH + H+ (R04430, EC 1.3.1.10). Catalysed by enoyl-[acyl-carrier protein] reductase I: fabI.
Step 5: Butyryl-[acp] + Malonyl-[acyl-carrier protein] <=> 3-Oxohexanoyl-[acp]. Butyryl-[acp] + Malonyl-[acyl-carrier protein] <=> 3-Oxohexanoyl-[acp] + CO2 + Acyl-carrier protein (R04952, EC 2.3.1.179, 2.3.1.41). Catalysed by 3-oxoacyl-[acyl-carrier-protein] synthase I: fabB; 3-oxoacyl-[acyl-carrier-protein] synthase II: fabF.
Step 6: 3-Oxohexanoyl-[acp] <=> (3R)-3-Hydroxyhexanoyl-[acyl-carrier protein]. (3R)-3-Hydroxyhexanoyl-[acyl-carrier protein] + NADP+ <=> 3-Oxohexanoyl-[acp] + NADPH + H+ (R04953, EC 1.1.1.100). Catalysed by 3-oxoacyl-[acyl-carrier protein] reductase: fabG_1, fabG_2, fabG_3.
Step 7: (3R)-3-Hydroxyhexanoyl-[acyl-carrier protein] <=> trans-Hex-2-enoyl-[acp]. (3R)-3-Hydroxyhexanoyl-[acyl-carrier protein] <=> trans-Hex-2-enoyl-[acp] + H2O (R04954, EC 4.2.1.59). Catalysed by 3-hydroxyacyl-[acyl-carrier protein] dehydratase / trans-2-decenoyl-[acyl-carrier protein] isomerase: fabA; 3-hydroxyacyl-[acyl-carrier-protein] dehydratase: fabZ.
Step 8: trans-Hex-2-enoyl-[acp] <=> Hexanoyl-[acp]. Hexanoyl-[acp] + NAD+ <=> trans-Hex-2-enoyl-[acp] + NADH + H+ (R04955, EC 1.3.1.9). Catalysed by enoyl-[acyl-carrier protein] reductase I: fabI. Alternatively: Hexanoyl-[acp] + NADP+ <=> trans-Hex-2-enoyl-[acp] + NADPH + H+ (R04956, EC 1.3.1.10). Catalysed by enoyl-[acyl-carrier protein] reductase I: fabI.
Step 9: Hexanoyl-[acp] + Malonyl-[acyl-carrier protein] <=> 3-Oxooctanoyl-[acp]. Hexanoyl-[acp] + Malonyl-[acyl-carrier protein] <=> 3-Oxooctanoyl-[acp] + CO2 + Acyl-carrier protein (R04957, EC 2.3.1.179, 2.3.1.41). Catalysed by 3-oxoacyl-[acyl-carrier-protein] synthase I: fabB; 3-oxoacyl-[acyl-carrier-protein] synthase II: fabF.
Step 10: 3-Oxooctanoyl-[acp] <=> (3R)-3-Hydroxyoctanoyl-[acyl-carrier protein]. (3R)-3-Hydroxyoctanoyl-[acyl-carrier protein] + NADP+ <=> 3-Oxooctanoyl-[acp] + NADPH + H+ (R04536, EC 1.1.1.100). Catalysed by 3-oxoacyl-[acyl-carrier protein] reductase: fabG_1, fabG_2, fabG_3.
Step 11: (3R)-3-Hydroxyoctanoyl-[acyl-carrier protein] <=> trans-Oct-2-enoyl-[acp]. (3R)-3-Hydroxyoctanoyl-[acyl-carrier protein] <=> trans-Oct-2-enoyl-[acp] + H2O (R04537, EC 4.2.1.59). Catalysed by 3-hydroxyacyl-[acyl-carrier protein] dehydratase / trans-2-decenoyl-[acyl-carrier protein] isomerase: fabA; 3-hydroxyacyl-[acyl-carrier-protein] dehydratase: fabZ.
Step 12: trans-Oct-2-enoyl-[acp] <=> Octanoyl-[acp]. Octanoyl-[acp] + NAD+ <=> trans-Oct-2-enoyl-[acp] + NADH + H+ (R04958, EC 1.3.1.9). Catalysed by enoyl-[acyl-carrier protein] reductase I: fabI. Alternatively: Octanoyl-[acp] + NADP+ <=> trans-Oct-2-enoyl-[acp] + NADPH + H+ (R04959, EC 1.3.1.10). Catalysed by enoyl-[acyl-carrier protein] reductase I: fabI.
Step 13: Octanoyl-[acp] + Malonyl-[acyl-carrier protein] <=> 3-Oxodecanoyl-[acp]. Octanoyl-[acp] + Malonyl-[acyl-carrier protein] <=> 3-Oxodecanoyl-[acp] + CO2 + Acyl-carrier protein (R04960, EC 2.3.1.179, 2.3.1.41). Catalysed by 3-oxoacyl-[acyl-carrier-protein] synthase I: fabB; 3-oxoacyl-[acyl-carrier-protein] synthase II: fabF.
Step 14: 3-Oxodecanoyl-[acp] <=> (3R)-3-Hydroxydecanoyl-[acyl-carrier protein]. (3R)-3-Hydroxydecanoyl-[acyl-carrier protein] + NADP+ <=> 3-Oxodecanoyl-[acp] + NADPH (R04534, EC 1.1.1.100). Catalysed by 3-oxoacyl-[acyl-carrier protein] reductase: fabG_1, fabG_2, fabG_3.
Step 15: (3R)-3-Hydroxydecanoyl-[acyl-carrier protein] <=> trans-Dec-2-enoyl-[acp]. (3R)-3-Hydroxydecanoyl-[acyl-carrier protein] <=> trans-Dec-2-enoyl-[acp] + H2O (R04535, EC 4.2.1.59). Catalysed by 3-hydroxyacyl-[acyl-carrier protein] dehydratase / trans-2-decenoyl-[acyl-carrier protein] isomerase: fabA; 3-hydroxyacyl-[acyl-carrier-protein] dehydratase: fabZ.
Step 16: trans-Dec-2-enoyl-[acp] <=> Decanoyl-[acp]. Decanoyl-[acp] + NAD+ <=> trans-Dec-2-enoyl-[acp] + NADH + H+ (R04961, EC 1.3.1.9). Catalysed by enoyl-[acyl-carrier protein] reductase I: fabI. Alternatively: Decanoyl-[acp] + NADP+ <=> trans-Dec-2-enoyl-[acp] + NADPH + H+ (R04962, EC 1.3.1.10). Catalysed by enoyl-[acyl-carrier protein] reductase I: fabI.
Step 17: Decanoyl-[acp] + Malonyl-[acyl-carrier protein] <=> 3-Oxododecanoyl-[acp]. Decanoyl-[acp] + Malonyl-[acyl-carrier protein] <=> 3-Oxododecanoyl-[acp] + CO2 + Acyl-carrier protein (R04963, EC 2.3.1.179, 2.3.1.41). Catalysed by 3-oxoacyl-[acyl-carrier-protein] synthase I: fabB; 3-oxoacyl-[acyl-carrier-protein] synthase II: fabF.
Step 18: 3-Oxododecanoyl-[acp] <=> (3R)-3-Hydroxydodecanoyl-[acyl-carrier protein]. (3R)-3-Hydroxydodecanoyl-[acyl-carrier protein] + NADP+ <=> 3-Oxododecanoyl-[acp] + NADPH + H+ (R04964, EC 1.1.1.100). Catalysed by 3-oxoacyl-[acyl-carrier protein] reductase: fabG_1, fabG_2, fabG_3.
Step 19: (3R)-3-Hydroxydodecanoyl-[acyl-carrier protein] <=> trans-Dodec-2-enoyl-[acp]. (3R)-3-Hydroxydodecanoyl-[acyl-carrier protein] <=> trans-Dodec-2-enoyl-[acp] + H2O (R04965, EC 4.2.1.59). Catalysed by 3-hydroxyacyl-[acyl-carrier protein] dehydratase / trans-2-decenoyl-[acyl-carrier protein] isomerase: fabA; 3-hydroxyacyl-[acyl-carrier-protein] dehydratase: fabZ.
Step 20: trans-Dodec-2-enoyl-[acp] <=> Dodecanoyl-[acyl-carrier protein]. Dodecanoyl-[acyl-carrier protein] + NAD+ <=> trans-Dodec-2-enoyl-[acp] + NADH + H+ (R04724, EC 1.3.1.9). Catalysed by enoyl-[acyl-carrier protein] reductase I: fabI. Alternatively: Dodecanoyl-[acyl-carrier protein] + NADP+ <=> trans-Dodec-2-enoyl-[acp] + NADPH + H+ (R04725, EC 1.3.1.10). Catalysed by enoyl-[acyl-carrier protein] reductase I: fabI.
Step 21: Dodecanoyl-[acyl-carrier protein] + Malonyl-[acyl-carrier protein] <=> 3-Oxotetradecanoyl-[acp]. Dodecanoyl-[acyl-carrier protein] + Malonyl-[acyl-carrier protein] <=> 3-Oxotetradecanoyl-[acp] + CO2 + Acyl-carrier protein (R04726, EC 2.3.1.179, 2.3.1.41). Catalysed by 3-oxoacyl-[acyl-carrier-protein] synthase I: fabB; 3-oxoacyl-[acyl-carrier-protein] synthase II: fabF.
Step 22: 3-Oxotetradecanoyl-[acp] <=> (3R)-3-Hydroxytetradecanoyl-[acyl-carrier protein]. (3R)-3-Hydroxytetradecanoyl-[acyl-carrier protein] + NADP+ <=> 3-Oxotetradecanoyl-[acp] + NADPH + H+ (R04566, EC 1.1.1.100). Catalysed by 3-oxoacyl-[acyl-carrier protein] reductase: fabG_1, fabG_2, fabG_3.
Step 23: (3R)-3-Hydroxytetradecanoyl-[acyl-carrier protein] <=> trans-Tetradec-2-enoyl-[acp]. (3R)-3-Hydroxytetradecanoyl-[acyl-carrier protein] <=> trans-Tetradec-2-enoyl-[acp] + H2O (R04568, EC 4.2.1.59). Catalysed by 3-hydroxyacyl-[acyl-carrier protein] dehydratase / trans-2-decenoyl-[acyl-carrier protein] isomerase: fabA; 3-hydroxyacyl-[acyl-carrier-protein] dehydratase: fabZ.
Step 24: trans-Tetradec-2-enoyl-[acp] <=> Tetradecanoyl-[acp]. Tetradecanoyl-[acp] + NAD+ <=> trans-Tetradec-2-enoyl-[acp] + NADH + H+ (R04966, EC 1.3.1.9). Catalysed by enoyl-[acyl-carrier protein] reductase I: fabI. Alternatively: Tetradecanoyl-[acp] + NADP+ <=> trans-Tetradec-2-enoyl-[acp] + NADPH + H+ (R04967, EC 1.3.1.10). Catalysed by enoyl-[acyl-carrier protein] reductase I: fabI.
Step 25: Tetradecanoyl-[acp] + Malonyl-[acyl-carrier protein] <=> 3-Oxohexadecanoyl-[acp]. Tetradecanoyl-[acp] + Malonyl-[acyl-carrier protein] <=> 3-Oxohexadecanoyl-[acp] + CO2 + Acyl-carrier protein (R04968, EC 2.3.1.179, 2.3.1.41). Catalysed by 3-oxoacyl-[acyl-carrier-protein] synthase I: fabB; 3-oxoacyl-[acyl-carrier-protein] synthase II: fabF.
Step 26: 3-Oxohexadecanoyl-[acp] <=> (3R)-3-Hydroxypalmitoyl-[acyl-carrier protein]. (3R)-3-Hydroxypalmitoyl-[acyl-carrier protein] + NADP+ <=> 3-Oxohexadecanoyl-[acp] + NADPH + H+ (R04543, EC 1.1.1.100). Catalysed by 3-oxoacyl-[acyl-carrier protein] reductase: fabG_1, fabG_2, fabG_3.
Step 27: (3R)-3-Hydroxypalmitoyl-[acyl-carrier protein] <=> trans-Hexadec-2-enoyl-[acp]. (3R)-3-Hydroxypalmitoyl-[acyl-carrier protein] <=> trans-Hexadec-2-enoyl-[acp] + H2O (R04544, EC 4.2.1.59). Catalysed by 3-hydroxyacyl-[acyl-carrier protein] dehydratase / trans-2-decenoyl-[acyl-carrier protein] isomerase: fabA; 3-hydroxyacyl-[acyl-carrier-protein] dehydratase: fabZ.
Step 28: trans-Hexadec-2-enoyl-[acp] <=> Hexadecanoyl-[acp]. Hexadecanoyl-[acp] + NAD+ <=> trans-Hexadec-2-enoyl-[acp] + NADH + H+ (R04969, EC 1.3.1.9). Catalysed by enoyl-[acyl-carrier protein] reductase I: fabI. Alternatively: Hexadecanoyl-[acp] + NADP+ <=> trans-Hexadec-2-enoyl-[acp] + NADPH + H+ (R04970, EC 1.3.1.10). Catalysed by enoyl-[acyl-carrier protein] reductase I: fabI.

[beta-Oxidation (module M00087, complete in this genome)]
Step 1: Palmitoyl-CoA <=> trans-Hexadec-2-enoyl-CoA. Palmitoyl-CoA + FAD <=> trans-Hexadec-2-enoyl-CoA + FADH2 (R01279, EC 1.3.99.-). Catalysed by acyl-CoA dehydrogenase: fadE (OA04_35610).
Step 2: trans-Hexadec-2-enoyl-CoA <=> (S)-3-Hydroxyhexadecanoyl-CoA. (S)-3-Hydroxyhexadecanoyl-CoA <=> trans-Hexadec-2-enoyl-CoA + H2O (R04738, EC 4.2.1.17). Catalysed by 3-hydroxyacyl-CoA dehydrogenase / enoyl-CoA hydratase / 3-hydroxybutyryl-CoA epimerase: fadJ (OA04_30650); 3-hydroxyacyl-CoA dehydrogenase / enoyl-CoA hydratase / 3-hydroxybutyryl-CoA epimerase / enoyl-CoA isomerase: fadB (OA04_02240).
Step 3: (S)-3-Hydroxyhexadecanoyl-CoA <=> 3-Oxopalmitoyl-CoA. (S)-3-Hydroxyhexadecanoyl-CoA + NAD+ <=> 3-Oxopalmitoyl-CoA + NADH + H+ (R04737, EC 1.1.1.35). Catalysed by 3-hydroxyacyl-CoA dehydrogenase / enoyl-CoA hydratase / 3-hydroxybutyryl-CoA epimerase: fadJ; 3-hydroxyacyl-CoA dehydrogenase / enoyl-CoA hydratase / 3-hydroxybutyryl-CoA epimerase / enoyl-CoA isomerase: fadB.
Step 4: 3-Oxopalmitoyl-CoA <=> Tetradecanoyl-CoA + Acetyl-CoA. Tetradecanoyl-CoA + Acetyl-CoA <=> CoA + 3-Oxopalmitoyl-CoA (R03991, EC 2.3.1.16). Catalysed by acetyl-CoA acyltransferase: fadA (OA04_02230), fadI (OA04_30660).
Step 5: Tetradecanoyl-CoA <=> trans-Tetradec-2-enoyl-CoA. Tetradecanoyl-CoA + FAD <=> trans-Tetradec-2-enoyl-CoA + FADH2 (R03990, EC 1.3.99.-). Catalysed by acyl-CoA dehydrogenase: fadE.
Step 6: trans-Tetradec-2-enoyl-CoA <=> (S)-3-Hydroxytetradecanoyl-CoA. (S)-3-Hydroxytetradecanoyl-CoA <=> trans-Tetradec-2-enoyl-CoA + H2O (R04740, EC 4.2.1.17). Catalysed by 3-hydroxyacyl-CoA dehydrogenase / enoyl-CoA hydratase / 3-hydroxybutyryl-CoA epimerase: fadJ; 3-hydroxyacyl-CoA dehydrogenase / enoyl-CoA hydratase / 3-hydroxybutyryl-CoA epimerase / enoyl-CoA isomerase: fadB.
Step 7: (S)-3-Hydroxytetradecanoyl-CoA <=> 3-Oxotetradecanoyl-CoA. (S)-3-Hydroxytetradecanoyl-CoA + NAD+ <=> 3-Oxotetradecanoyl-CoA + NADH (R04739, EC 1.1.1.35). Catalysed by 3-hydroxyacyl-CoA dehydrogenase / enoyl-CoA hydratase / 3-hydroxybutyryl-CoA epimerase: fadJ; 3-hydroxyacyl-CoA dehydrogenase / enoyl-CoA hydratase / 3-hydroxybutyryl-CoA epimerase / enoyl-CoA isomerase: fadB.
Step 8: 3-Oxotetradecanoyl-CoA <=> Lauroyl-CoA + Acetyl-CoA. Lauroyl-CoA + Acetyl-CoA <=> CoA + 3-Oxotetradecanoyl-CoA (R03858, EC 2.3.1.16). Catalysed by acetyl-CoA acyltransferase: fadA, fadI.
Step 9: Lauroyl-CoA <=> 2-trans-Dodecenoyl-CoA. Lauroyl-CoA + FAD <=> 2-trans-Dodecenoyl-CoA + FADH2 (R03857, EC 1.3.99.-). Catalysed by acyl-CoA dehydrogenase: fadE.
Step 10: 2-trans-Dodecenoyl-CoA <=> (S)-3-Hydroxydodecanoyl-CoA. (S)-3-Hydroxydodecanoyl-CoA <=> 2-trans-Dodecenoyl-CoA + H2O (R04170, EC 4.2.1.17). Catalysed by 3-hydroxyacyl-CoA dehydrogenase / enoyl-CoA hydratase / 3-hydroxybutyryl-CoA epimerase: fadJ; 3-hydroxyacyl-CoA dehydrogenase / enoyl-CoA hydratase / 3-hydroxybutyryl-CoA epimerase / enoyl-CoA isomerase: fadB.
Step 11: (S)-3-Hydroxydodecanoyl-CoA <=> 3-Oxododecanoyl-CoA. (S)-3-Hydroxydodecanoyl-CoA + NAD+ <=> 3-Oxododecanoyl-CoA + NADH + H+ (R04741, EC 1.1.1.35). Catalysed by 3-hydroxyacyl-CoA dehydrogenase / enoyl-CoA hydratase / 3-hydroxybutyryl-CoA epimerase: fadJ; 3-hydroxyacyl-CoA dehydrogenase / enoyl-CoA hydratase / 3-hydroxybutyryl-CoA epimerase / enoyl-CoA isomerase: fadB.
Step 12: 3-Oxododecanoyl-CoA <=> Decanoyl-CoA + Acetyl-CoA. Decanoyl-CoA + Acetyl-CoA <=> CoA + 3-Oxododecanoyl-CoA (R04742, EC 2.3.1.16). Catalysed by acetyl-CoA acyltransferase: fadA, fadI.
Step 13: Decanoyl-CoA <=> trans-Dec-2-enoyl-CoA. Decanoyl-CoA + FAD <=> trans-Dec-2-enoyl-CoA + FADH2 (R04754, EC 1.3.99.-). Catalysed by acyl-CoA dehydrogenase: fadE.
Step 14: trans-Dec-2-enoyl-CoA <=> (S)-Hydroxydecanoyl-CoA. (S)-Hydroxydecanoyl-CoA <=> trans-Dec-2-enoyl-CoA + H2O (R04744, EC 4.2.1.17). Catalysed by 3-hydroxyacyl-CoA dehydrogenase / enoyl-CoA hydratase / 3-hydroxybutyryl-CoA epimerase: fadJ; 3-hydroxyacyl-CoA dehydrogenase / enoyl-CoA hydratase / 3-hydroxybutyryl-CoA epimerase / enoyl-CoA isomerase: fadB.
Step 15: (S)-Hydroxydecanoyl-CoA <=> 3-Oxodecanoyl-CoA. Reaction R04743. No gene is listed for this step.
Step 16: 3-Oxodecanoyl-CoA <=> Octanoyl-CoA + Acetyl-CoA. Octanoyl-CoA + Acetyl-CoA <=> CoA + 3-Oxodecanoyl-CoA (R03778, EC 2.3.1.16). Catalysed by acetyl-CoA acyltransferase: fadA, fadI.
Step 17: Octanoyl-CoA <=> trans-Oct-2-enoyl-CoA. Octanoyl-CoA + FAD <=> trans-Oct-2-enoyl-CoA + FADH2 (R03777, EC 1.3.99.-). Catalysed by acyl-CoA dehydrogenase: fadE.
Step 18: trans-Oct-2-enoyl-CoA <=> (S)-3-Hydroxyoctanoyl-CoA. (S)-3-Hydroxyoctanoyl-CoA <=> trans-Oct-2-enoyl-CoA + H2O (R04746, EC 4.2.1.17). Catalysed by 3-hydroxyacyl-CoA dehydrogenase / enoyl-CoA hydratase / 3-hydroxybutyryl-CoA epimerase: fadJ; 3-hydroxyacyl-CoA dehydrogenase / enoyl-CoA hydratase / 3-hydroxybutyryl-CoA epimerase / enoyl-CoA isomerase: fadB.
Step 19: (S)-3-Hydroxyoctanoyl-CoA <=> 3-Oxooctanoyl-CoA. (S)-3-Hydroxyoctanoyl-CoA + NAD+ <=> 3-Oxooctanoyl-CoA + NADH + H+ (R04745, EC 1.1.1.35). Catalysed by 3-hydroxyacyl-CoA dehydrogenase / enoyl-CoA hydratase / 3-hydroxybutyryl-CoA epimerase: fadJ; 3-hydroxyacyl-CoA dehydrogenase / enoyl-CoA hydratase / 3-hydroxybutyryl-CoA epimerase / enoyl-CoA isomerase: fadB.
Step 20: 3-Oxooctanoyl-CoA <=> Hexanoyl-CoA + Acetyl-CoA. Hexanoyl-CoA + Acetyl-CoA <=> CoA + 3-Oxooctanoyl-CoA (R04747, EC 2.3.1.16). Catalysed by acetyl-CoA acyltransferase: fadA, fadI.
Step 21: Hexanoyl-CoA <=> trans-Hex-2-enoyl-CoA. Hexanoyl-CoA + FAD <=> trans-Hex-2-enoyl-CoA + FADH2 (R04751, EC 1.3.99.-). Catalysed by acyl-CoA dehydrogenase: fadE.
Step 22: trans-Hex-2-enoyl-CoA <=> (S)-Hydroxyhexanoyl-CoA. (S)-Hydroxyhexanoyl-CoA <=> trans-Hex-2-enoyl-CoA + H2O (R04749, EC 4.2.1.17). Catalysed by 3-hydroxyacyl-CoA dehydrogenase / enoyl-CoA hydratase / 3-hydroxybutyryl-CoA epimerase: fadJ; 3-hydroxyacyl-CoA dehydrogenase / enoyl-CoA hydratase / 3-hydroxybutyryl-CoA epimerase / enoyl-CoA isomerase: fadB.
Step 23: (S)-Hydroxyhexanoyl-CoA <=> 3-Oxohexanoyl-CoA. (S)-Hydroxyhexanoyl-CoA + NAD+ <=> 3-Oxohexanoyl-CoA + NADH + H+ (R04748, EC 1.1.1.35). Catalysed by 3-hydroxyacyl-CoA dehydrogenase / enoyl-CoA hydratase / 3-hydroxybutyryl-CoA epimerase: fadJ; 3-hydroxyacyl-CoA dehydrogenase / enoyl-CoA hydratase / 3-hydroxybutyryl-CoA epimerase / enoyl-CoA isomerase: fadB.
Step 24: 3-Oxohexanoyl-CoA <=> Butanoyl-CoA + Acetyl-CoA. Acetyl-CoA + Butanoyl-CoA <=> CoA + 3-Oxohexanoyl-CoA (R01177, EC 2.3.1.16). Catalysed by acetyl-CoA acyltransferase: fadA, fadI.
Step 25: Butanoyl-CoA <=> Crotonoyl-CoA. Butanoyl-CoA + FAD <=> FADH2 + Crotonoyl-CoA (R01175, EC 1.3.99.-). Catalysed by acyl-CoA dehydrogenase: fadE.
Step 26: Crotonoyl-CoA <=> (S)-3-Hydroxybutanoyl-CoA. (S)-3-Hydroxybutanoyl-CoA <=> Crotonoyl-CoA + H2O (R03026, EC 4.2.1.17). Catalysed by 3-hydroxyacyl-CoA dehydrogenase / enoyl-CoA hydratase / 3-hydroxybutyryl-CoA epimerase: fadJ; 3-hydroxyacyl-CoA dehydrogenase / enoyl-CoA hydratase / 3-hydroxybutyryl-CoA epimerase / enoyl-CoA isomerase: fadB.
Step 27: (S)-3-Hydroxybutanoyl-CoA <=> Acetoacetyl-CoA. (S)-3-Hydroxybutanoyl-CoA + NAD+ <=> Acetoacetyl-CoA + NADH + H+ (R01975, EC 1.1.1.35). Catalysed by 3-hydroxyacyl-CoA dehydrogenase / enoyl-CoA hydratase / 3-hydroxybutyryl-CoA epimerase: fadJ; 3-hydroxyacyl-CoA dehydrogenase / enoyl-CoA hydratase / 3-hydroxybutyryl-CoA epimerase / enoyl-CoA isomerase: fadB.
Step 28: Acetoacetyl-CoA <=> Acetyl-CoA. 2 Acetyl-CoA <=> CoA + Acetoacetyl-CoA (R00238, EC 2.3.1.16). Catalysed by acetyl-CoA acyltransferase: fadA, fadI.

[Tetrahydrofolate biosynthesis, GTP => THF (module M00126, complete in this genome)]
Step 1: GTP <=> Formamidopyrimidine nucleoside triphosphate. GTP + H2O <=> Formamidopyrimidine nucleoside triphosphate (R00428, EC 3.5.4.16). Catalysed by GTP cyclohydrolase IA: folE (OA04_26080).
Step 2: Formamidopyrimidine nucleoside triphosphate <=> 2,5-Diaminopyrimidine nucleoside triphosphate. Formamidopyrimidine nucleoside triphosphate + H2O <=> 2,5-Diaminopyrimidine nucleoside triphosphate + Formate (R05046, EC 3.5.4.16). Catalysed by GTP cyclohydrolase IA: folE.
Step 3: 2,5-Diaminopyrimidine nucleoside triphosphate <=> 2,5-Diamino-6-(5'-triphosphoryl-3',4'-trihydroxy-2'-oxopentyl)-amino-4-oxopyrimidine (R05048, EC 3.5.4.16). Catalysed by GTP cyclohydrolase IA: folE.
Step 4: 2,5-Diamino-6-(5'-triphosphoryl-3',4'-trihydroxy-2'-oxopentyl)-amino-4-oxopyrimidine <=> 7,8-Dihydroneopterin 3'-triphosphate. 7,8-Dihydroneopterin 3'-triphosphate + H2O <=> 2,5-Diamino-6-(5'-triphosphoryl-3',4'-trihydroxy-2'-oxopentyl)-amino-4-oxopyrimidine (R04639, EC 3.5.4.16). Catalysed by GTP cyclohydrolase IA: folE.
Step 5: 7,8-Dihydroneopterin 3'-triphosphate <=> Dihydroneopterin phosphate. 7,8-Dihydroneopterin 3'-triphosphate + H2O <=> Dihydroneopterin phosphate + Diphosphate (R04638, EC 3.6.1.67). Catalysed by dihydroneopterin triphosphate diphosphatase: nudB (OA04_24450).
Step 6: Dihydroneopterin phosphate <=> 7,8-Dihydroneopterin. Reaction R04621. No gene is listed for this step.
- Alternative to steps 5-6: 7,8-Dihydroneopterin 3'-triphosphate <=> 7,8-Dihydroneopterin. 7,8-Dihydroneopterin 3'-triphosphate + 3 H2O <=> 7,8-Dihydroneopterin + 3 Orthophosphate (R04620, EC 3.1.3.1). Catalysed by alkaline phosphatase: phoA (OA04_41840).
Step 7: 7,8-Dihydroneopterin <=> 6-(Hydroxymethyl)-7,8-dihydropterin. 7,8-Dihydroneopterin <=> Glycolaldehyde + 6-(Hydroxymethyl)-7,8-dihydropterin (R03504, EC 4.1.2.25). Catalysed by 7,8-dihydroneopterin aldolase/epimerase/oxygenase: folB (OA04_36790).
Step 8: 6-(Hydroxymethyl)-7,8-dihydropterin <=> 6-Hydroxymethyl-7,8-dihydropterin diphosphate. ATP + 6-(Hydroxymethyl)-7,8-dihydropterin <=> AMP + 6-Hydroxymethyl-7,8-dihydropterin diphosphate (R03503, EC 2.7.6.3). Catalysed by 2-amino-4-hydroxy-6-hydroxymethyldihydropteridine diphosphokinase: folK (OA04_34090).
Step 9: From the product of step 7: 6-(Hydroxymethyl)-7,8-dihydropterin <=> Dihydropteroate. 6-(Hydroxymethyl)-7,8-dihydropterin + 4-Aminobenzoate <=> Dihydropteroate + H2O (R03066, EC 2.5.1.15). Catalysed by dihydropteroate synthase: folP (OA04_06630).
Step 10: From the product of step 8: 6-Hydroxymethyl-7,8-dihydropterin diphosphate <=> Dihydropteroate. 6-Hydroxymethyl-7,8-dihydropterin diphosphate + 4-Aminobenzoate <=> Diphosphate + Dihydropteroate (R03067, EC 2.5.1.15). Catalysed by dihydropteroate synthase: folP.
Step 11: Dihydropteroate <=> Dihydrofolate. ATP + Dihydropteroate + L-Glutamate <=> ADP + Orthophosphate + Dihydrofolate (R02237, EC 6.3.2.12, 6.3.2.17). Catalysed by dihydrofolate synthase / folylpolyglutamate synthase: folC (OA04_30460).
Step 12: Dihydrofolate <=> Tetrahydrofolate. Tetrahydrofolate + NAD+ <=> Dihydrofolate + NADH + H+ (R00936, EC 1.5.1.3). Catalysed by dihydrofolate reductase: folA (OA04_39090); dihydromonapterin reductase / dihydrofolate reductase: folM (OA04_19980). Alternatively: Tetrahydrofolate + NADP+ <=> Dihydrofolate + NADPH + H+ (R00939, EC 1.5.1.3). Catalysed by dihydrofolate reductase: folA; dihydromonapterin reductase / dihydrofolate reductase: folM.

[Citrate cycle (TCA cycle, Krebs cycle) (module M00009, complete in this genome)]
Step 1: Acetyl-CoA + Oxaloacetate <=> Citrate. Citrate + CoA <=> Acetyl-CoA + H2O + Oxaloacetate (R00351, EC 2.3.3.1). Catalysed by citrate synthase: gltA (OA04_14330), cisY (OA04_41760).
Step 2: Citrate <=> Isocitrate. Citrate <=> cis-Aconitate + H2O (R01325, EC 4.2.1.3). Catalysed by aconitate hydratase 2 / 2-methylisocitrate dehydratase: acnB (OA04_38210); aconitate hydratase A / 2-methylisocitrate dehydratase: acnA (OA04_18840). Then: Isocitrate <=> cis-Aconitate + H2O (R01900, EC 4.2.1.3). Catalysed by aconitate hydratase 2 / 2-methylisocitrate dehydratase: acnB; aconitate hydratase A / 2-methylisocitrate dehydratase: acnA. Alternatively: Citrate <=> Isocitrate (R01324, EC 4.2.1.3). Catalysed by aconitate hydratase 2 / 2-methylisocitrate dehydratase: acnB; aconitate hydratase A / 2-methylisocitrate dehydratase: acnA.
Step 3: Isocitrate <=> 2-Oxoglutarate. Isocitrate + NADP+ <=> Oxalosuccinate + NADPH + H+ (R01899, EC 1.1.1.42). Catalysed by isocitrate dehydrogenase: icdA (OA04_23900). Then: Oxalosuccinate <=> 2-Oxoglutarate + CO2 (R00268, EC 1.1.1.42). Catalysed by isocitrate dehydrogenase: icdA. Alternatively: Isocitrate + NADP+ <=> 2-Oxoglutarate + CO2 + NADPH + H+ (R00267, EC 1.1.1.42). Catalysed by isocitrate dehydrogenase: icdA.
Step 4: 2-Oxoglutarate + Enzyme N6-(lipoyl)lysine => [Dihydrolipoyllysine-residue succinyltransferase] S-succinyldihydrolipoyllysine. 2-Oxoglutarate + Thiamin diphosphate <=> 3-Carboxy-1-hydroxypropyl-ThPP + CO2 (R00621, EC 1.2.4.2). Catalysed by 2-oxoglutarate dehydrogenase E1 component: sucA (OA04_14380). Then: 3-Carboxy-1-hydroxypropyl-ThPP + Enzyme N6-(lipoyl)lysine <=> [Dihydrolipoyllysine-residue succinyltransferase] S-succinyldihydrolipoyllysine + Thiamin diphosphate (R03316, EC 1.2.4.2). Catalysed by 2-oxoglutarate dehydrogenase E1 component: sucA. Alternatively: 2-Oxoglutarate + Enzyme N6-(lipoyl)lysine <=> [Dihydrolipoyllysine-residue succinyltransferase] S-succinyldihydrolipoyllysine + CO2 (R01700, EC 1.2.4.2). Catalysed by 2-oxoglutarate dehydrogenase E1 component: sucA.
Step 5: [Dihydrolipoyllysine-residue succinyltransferase] S-succinyldihydrolipoyllysine => Succinyl-CoA + Enzyme N6-(dihydrolipoyl)lysine. Succinyl-CoA + Enzyme N6-(dihydrolipoyl)lysine <=> CoA + [Dihydrolipoyllysine-residue succinyltransferase] S-succinyldihydrolipoyllysine (R02570, EC 2.3.1.61). Catalysed by 2-oxoglutarate dehydrogenase E2 component (dihydrolipoamide succinyltransferase): sucB (OA04_14390).
Step 6: Enzyme N6-(dihydrolipoyl)lysine <=> Enzyme N6-(lipoyl)lysine. Enzyme N6-(dihydrolipoyl)lysine + NAD+ <=> Enzyme N6-(lipoyl)lysine + NADH + H+ (R07618, EC 1.8.1.4). Catalysed by dihydrolipoyl dehydrogenase: lpdA (OA04_38300).
Step 7: Succinyl-CoA <=> Succinate. ATP + Succinate + CoA <=> ADP + Orthophosphate + Succinyl-CoA (R00405, EC 6.2.1.5). Catalysed by succinyl-CoA synthetase alpha subunit: sucD (OA04_14410); succinyl-CoA synthetase beta subunit: sucC (OA04_14400).
Step 8: Succinate <=> Fumarate. Quinone + Succinate <=> Hydroquinone + Fumarate (R02164, EC 1.3.5.1). Catalysed by succinate dehydrogenase flavoprotein subunit: sdhA (OA04_14360); succinate dehydrogenase iron-sulfur subunit: sdhB (OA04_14370); succinate dehydrogenase cytochrome b subunit: sdhC (OA04_14340); succinate dehydrogenase membrane anchor subunit: sdhD (OA04_14350); succinate dehydrogenase flavoprotein subunit: frdA (OA04_40130); succinate dehydrogenase iron-sulfur subunit: frdB (OA04_40140); succinate dehydrogenase subunit C: frdC (OA04_40150); succinate dehydrogenase subunit D: frdD (OA04_40160).
Step 9: Fumarate <=> (S)-Malate. (S)-Malate <=> Fumarate + H2O (R01082, EC 4.2.1.2). Catalysed by fumarate hydratase, class I: fumA (OA04_09070); fumarate hydratase, class II: fumC (OA04_22190).
Step 10: (S)-Malate <=> Oxaloacetate. (S)-Malate + NAD+ <=> Oxaloacetate + NADH + H+ (R00342, EC 1.1.1.37). Catalysed by malate dehydrogenase: mdh (OA04_06480). Alternatively: (S)-Malate + Quinone <=> Oxaloacetate + Hydroquinone (R00361, EC 1.1.5.4). Catalysed by malate dehydrogenase (quinone): mqo (OA04_30750).

[De novo purine biosynthesis, PRPP + glutamine => IMP (module M00048, complete in this genome)]
Step 1: 5-Phospho-alpha-D-ribose 1-diphosphate + L-Glutamine <=> 5-Phosphoribosylamine. 5-Phosphoribosylamine + Diphosphate + L-Glutamate <=> L-Glutamine + 5-Phospho-alpha-D-ribose 1-diphosphate + H2O (R01072, EC 2.4.2.14). Catalysed by amidophosphoribosyltransferase: purF (OA04_30430).
Step 2: 5-Phosphoribosylamine <=> 5'-Phosphoribosylglycinamide. ATP + 5-Phosphoribosylamine + Glycine <=> ADP + Orthophosphate + 5'-Phosphoribosylglycinamide (R04144, EC 6.3.4.13). Catalysed by phosphoribosylamine---glycine ligase: purD (OA04_02700).
Step 3: 5'-Phosphoribosylglycinamide <=> 5'-Phosphoribosyl-N-formylglycinamide. 10-Formyltetrahydrofolate + 5'-Phosphoribosylglycinamide <=> Tetrahydrofolate + 5'-Phosphoribosyl-N-formylglycinamide (R04325, EC 2.1.2.2). Catalysed by phosphoribosylglycinamide formyltransferase 1: purN (OA04_13100). Alternatively: Formate + ATP + 5'-Phosphoribosylglycinamide <=> ADP + Orthophosphate + 5'-Phosphoribosyl-N-formylglycinamide (R06974, EC 6.3.1.21). Catalysed by phosphoribosylglycinamide formyltransferase 2: purT (OA04_24270).
Step 4: 5'-Phosphoribosyl-N-formylglycinamide <=> 2-(Formamido)-N1-(5'-phosphoribosyl)acetamidine. ATP + 5'-Phosphoribosyl-N-formylglycinamide + L-Glutamine + H2O <=> ADP + Orthophosphate + 2-(Formamido)-N1-(5'-phosphoribosyl)acetamidine + L-Glutamate (R04463, EC 6.3.5.3). Catalysed by phosphoribosylformylglycinamidine synthase: purL (OA04_33400).
Step 5: 2-(Formamido)-N1-(5'-phosphoribosyl)acetamidine <=> Aminoimidazole ribotide. ATP + 2-(Formamido)-N1-(5'-phosphoribosyl)acetamidine <=> ADP + Orthophosphate + Aminoimidazole ribotide (R04208, EC 6.3.3.1). Catalysed by phosphoribosylformylglycinamidine cyclo-ligase: purM (OA04_13110).
Step 6: Aminoimidazole ribotide <=> 5-Carboxyamino-1-(5-phospho-D-ribosyl)imidazole. ATP + Aminoimidazole ribotide + HCO3- <=> ADP + Orthophosphate + 5-Carboxyamino-1-(5-phospho-D-ribosyl)imidazole (R07404, EC 6.3.4.18). Catalysed by 5-(carboxyamino)imidazole ribonucleotide synthase: purK (OA04_31510).
Step 7: 5-Carboxyamino-1-(5-phospho-D-ribosyl)imidazole <=> 1-(5-Phospho-D-ribosyl)-5-amino-4-imidazolecarboxylate (R07405, EC 5.4.99.18). Catalysed by 5-(carboxyamino)imidazole ribonucleotide mutase: purE (OA04_31500).
Step 8: 1-(5-Phospho-D-ribosyl)-5-amino-4-imidazolecarboxylate <=> 1-(5'-Phosphoribosyl)-5-amino-4-(N-succinocarboxamide)-imidazole. ATP + 1-(5-Phospho-D-ribosyl)-5-amino-4-imidazolecarboxylate + L-Aspartate <=> ADP + Orthophosphate + 1-(5'-Phosphoribosyl)-5-amino-4-(N-succinocarboxamide)-imidazole (R04591, EC 6.3.2.6). Catalysed by phosphoribosylaminoimidazole-succinocarboxamide synthase: purC (OA04_13230).
Step 9: 1-(5'-Phosphoribosyl)-5-amino-4-(N-succinocarboxamide)-imidazole <=> 1-(5'-Phosphoribosyl)-5-amino-4-imidazolecarboxamide. 1-(5'-Phosphoribosyl)-5-amino-4-(N-succinocarboxamide)-imidazole <=> Fumarate + 1-(5'-Phosphoribosyl)-5-amino-4-imidazolecarboxamide (R04559, EC 4.3.2.2). Catalysed by adenylosuccinate lyase: purB (OA04_23950), OA04_42620.
